Benzoate degradation in an organism or community that the file does not name
Subsystem of Mergem of new_model translated to metanetx (mergem v1.1.0) (natJimenez/eukaryo_methods), a genome-scale metabolic model of an organism or community that the file does not name. It holds 6 reactions and 13 genes.
The model file names no subsystems; reactions are grouped by the subsystem or pathway that their identifiers have in BiGG, VMH, KEGG or MetaCyc, so a group may be only a fragment of its pathway.

1. 3-Hydroxypimeloyl-Coa:Nad+ Oxidoreductase (MNXR152646)
   3-Hydroxypimelyl-Coa + Nad <=> 3-Ketopimelyl-Coa + Nadh + H+  (cytosol)
   Genes: cprv:CYPRO_0423 or fgu:SD28_06830 or cbw:RR42_s0377 or frx:F7310_02765

2. R05586 (MNXR102157)
   Coa + 3-Ketopimelyl-Coa <=> Acetyl-Coa + Glutaryl-Coa  (cytosol)
   Genes: req:REQ_42640 or hmo:HM1_0072 or mxa:MXAN_5135

3. 4-Carboxymethylbut-3-En-4-Olide Enol-Lactonohydrolase (MNXR102247)
   3-Oxoadipate-Enol-Lactone + H2O <=> 3-Oxoadipate + H+  (cytosol)
   Genes: rtr:RTCIAT899_PC07845 or halu:HUG12_21055 or aft:BBF96_06815

4. 3-Hydroxybutanoyl-Coa:Nadp+ Oxidoreductase, Mitochondria (MNXR191961)
   Nadph + H+ + Acetoacetyl-Coa <=> Nadp + (S)-3-Hydroxybutyryl-Coa  (cytosol)
   Genes: kbs:EPA93_47655 or bwh:A9C19_00460

5. Catechol:Oxygen 2,3-Oxidoreductase (Decyclizing) (MNXR153135)
   O2 + Catechol => 2-Hydroxymuconic Semialdehyde + H+  (cytosol)
   Genes: mhd:Marky_0712

6. 2,3-Dihydroxybenzenesulfonate 2,3-Dioxygenase (MNXR151920)
   3-Sulfocatechol + H2O + O2 => 2-Hydroxymuconate + 2 H+ + Sulfite  (cytosol)
   Genes: mhd:Marky_0712

Genes: cprv:CYPRO_0423, fgu:SD28_06830, cbw:RR42_s0377, frx:F7310_02765, rtr:RTCIAT899_PC07845, halu:HUG12_21055, aft:BBF96_06815, kbs:EPA93_47655, bwh:A9C19_00460, mhd:Marky_0712, req:REQ_42640, hmo:HM1_0072, mxa:MXAN_5135